Cardiolipin Biosynthesis CL(i-14:0/i-15:0/i-19:0/a-15:0)[rac] (PW450478)

Organism: Homo sapiens
Category: Metabolic

Summary:
Cardiolipin (CL) is an important component of the inner mitochondrial membrane where it constitutes about 20% of the total lipid composition. It is essential for the optimal function of numerous enzymes that are involved in mitochondrial energy metabolism (Wikipedia). Cardiolipin biosynthesis occurs mainly in the mitochondria, but there also exists an alternative synthesis route for CDP-diacylglycerol that takes place in the endoplasmic reticulum. This second route may supplement this pathway. All membrane-localized enzymes are coloured dark green in the image. First, dihydroxyacetone phosphate (or glycerone phosphate) from glycolysis is used by the cytosolic enzyme glycerol-3-phosphate dehydrogenase [NAD(+)] to synthesize sn-glycerol 3-phosphate. Second, the mitochondrial outer membrane enzyme glycerol-3-phosphate acyltransferase esterifies an acyl-group to the sn-1 position of sn-glycerol 3-phosphate to form 1-acyl-sn-glycerol 3-phosphate (lysophosphatidic acid or LPA). Third, the enzyme 1-acyl-sn-glycerol-3-phosphate acyltransferase converts LPA into phosphatidic acid (PA or 1,2-diacyl-sn-glycerol 3-phosphate) by esterifying an acyl-group to the sn-2 position of the glycerol backbone. PA is then transferred to the inner mitochondrial membrane to continue cardiolipin synthesis. Fourth, magnesium-dependent phosphatidate cytidylyltransferase catalyzes the conversion of PA into CDP-diacylglycerol. Fifth, CDP-diacylglycerol--glycerol-3-phosphate 3-phosphatidyltransferase synthesizes phosphatidylglycerophosphate (PGP). Sixth, phosphatidylglycerophosphatase and protein-tyrosine phosphatase dephosphorylates PGP to form phosphatidylglycerol (PG). Last, cardiolipin synthase catalyzes the synthesis of cardiolipin by transferring a phosphatidyl group from a second CDP-diacylglycerol to PG. It requires a divalent metal cation cofactor.

Proteins:
Glycerol-3-phosphate dehydrogenase [NAD(+)], cytoplasmic (GPD1, P21695); 1-Acyl-sn-glycerol-3-phosphate acyltransferase epsilon (AGPAT5, Q9NUQ2); Phosphatidate cytidylyltransferase 2 (CDS2, O95674); CDP-diacylglycerol--glycerol-3-phosphate 3-phosphatidyltransferase, mitochondrial (PGS1, Q32NB8); Phosphatidylglycerophosphatase and protein-tyrosine phosphatase 1 (PTPMT1, Q8WUK0); Cardiolipin synthase (CRLS1, Q9UJA2); Glycerol-3-phosphate acyltransferase

Genes in the diagram:
GPAM

Metabolites:
CDP-DG(i-14:0/i-15:0); CDP-DG(i-19:0/a-15:0); Coenzyme A; Cytidine monophosphate; Cytidine triphosphate; Dihydroxyacetone phosphate; Glycerol 3-phosphate; Hydrogen Ion; Isopentadecanoyl-CoA; Isotetradecanoyl-CoA; LysoPA(i-14:0/0:0); NAD; NADH; PA(i-14:0/i-15:0); PG(16:0/16:0); PGP(i-14:0/i-15:0); Phosphate; Pyrophosphate; Water

Reactions among these elements:
1. Dihydroxyacetone phosphate + NADH => Glycerol 3-phosphate + NAD; catalysed by Glycerol-3-phosphate dehydrogenase [NAD(+)], cytoplasmic (GPD1)
2. Isotetradecanoyl-CoA + Glycerol 3-phosphate => Coenzyme A + LysoPA(i-14:0/0:0); catalysed by Glycerol-3-phosphate acyltransferase (GPAM)
3. LysoPA(i-14:0/0:0) + Isopentadecanoyl-CoA => PA(i-14:0/i-15:0) + Coenzyme A; catalysed by 1-Acyl-sn-glycerol-3-phosphate acyltransferase epsilon (AGPAT5)
4. Cytidine triphosphate + PA(i-14:0/i-15:0) => Pyrophosphate + CDP-DG(i-14:0/i-15:0); catalysed by Phosphatidate cytidylyltransferase 2 (CDS2)
5. CDP-DG(i-14:0/i-15:0) + Glycerol 3-phosphate => PGP(i-14:0/i-15:0) + Cytidine monophosphate; catalysed by CDP-diacylglycerol--glycerol-3-phosphate 3-phosphatidyltransferase, mitochondrial (PGS1)

References:
PMID 16678169, PMID 21173190, PMID 22409430, PMID 18238778